AGORA2 Salmonella enterica subsp enterica serovar Gallinarum str 287 91: Citric acid cycle
Organism: Salmonella enterica subsp enterica serovar Gallinarum str 287 91
23 reactions and 39 genes.

- Citrate <-> cis-Aconitate + H2O in the cytosol. aconitase (half-reaction A, Citrate hydro-lyase) (EC 4.2.1.3), encoded by SG_RS00810 or (SG_RS07115 and SG_RS07115).
- cis-Aconitate + H2O <-> Isocitrate in the cytosol. aconitase (half-reaction B, Isocitrate hydro-lyase) (EC 4.2.1.3), encoded by SG_RS00810 or (SG_RS07115 and SG_RS07115).
- Isocitrate + NAD+ -> 2-Oxoglutarate + CO2 + NADH in the cytosol. isocitrate dehydrogenase NAD irreversible, no gene assigned.
- 2-Oxoglutarate + H+ + Thiamine diphosphate -> 3-Carboxy-1-hydroxypropyl-ThPP + CO2 in the cytosol. 2-oxoglutarate dehydrogenase (EC 1.2.4.2), encoded by 550538.5.776_11.peg or 550538.5.777_12.peg.
- 3-Carboxy-1-hydroxypropyl-ThPP + lipoamide <-> S-Succinyldihydrolipoamide + Thiamine diphosphate in the cytosol. 3-Carboxy-1-hydroxypropyl-ThPP:lipoamide (EC 1.2.4.2), encoded by 550538.5.776_11.peg or 550538.5.777_12.peg.
- Isocitrate + NADP+ -> 2-Oxoglutarate + CO2 + NADPH in the cytosol. Isocitrate Dehydrogenase (NADP) (EC 1.1.1.42), encoded by 550538.5.2008_7.peg.
- Isocitrate -> glyoxylate + Succinate in the cytosol. Isocitrate lyase (EC 4.1.3.1), encoded by 550538.5.4296_41.peg.
- FAD + Succinate -> FADH2 + Fumarate in the cytosol. succinate dehydrogenase, no gene assigned.
- Fumarate + Menaquinol 8 -> Menaquinone 8 + Succinate in the cytosol. fumarate reductase (EC 1.3.99.1), encoded by 550538.5.4449_26.peg or 550538.5.4450_24.peg or 550538.5.4452_22.peg.
- Menaquinone 8 + Succinate -> Fumarate + Menaquinol 8 in the cytosol. succinate dehydrogenase (irreversible) (menaquinone8), encoded by 550538.5.772_29.peg or 550538.5.773_33.peg.
- 2-Demethylmenaquinol 8 + Fumarate -> 2-Demethylmenaquinone 8 + Succinate in the cytosol. fumarate reductase (EC 1.3.99.1), encoded by 550538.5.4449_26.peg or 550538.5.4450_24.peg or 550538.5.4452_22.peg.
- Ubiquinone-8 + Succinate -> Fumarate + Ubiquinol-8 in the cytosol. succinate dehydrogenase (irreversible) (EC 1.3.5.2), encoded by 550538.5.772_29.peg or 550538.5.773_33.peg.
- Fumarate + Ubiquinol-8 -> Ubiquinone-8 + Succinate in the cytosol. fumarate reductase (EC 1.3.99.1), no gene assigned.
- ATP + CoA + Succinate <-> ADP + phosphate + Succinyl-CoA in the cytosol. succinyl-CoA synthetase (ADP-forming) (EC 6.2.1.5), encoded by 550538.5.778_21.peg or 550538.5.779_20.peg.
- dihydrolipoamide + Succinyl-CoA -> S-Succinyldihydrolipoamide + CoA in the cytosol. succinyl-CoA:enzyme N6-(dihydrolipoyl)lysine S-succinyltransferase, irreversible, encoded by 550538.5.776_11.peg or 550538.5.777_12.peg.
- Fumarate + H2O <-> L-malate in the cytosol. Fumarase (EC 4.2.1.2), encoded by 550538.5.1754_36.peg or 550538.5.1755_34.peg or 550538.5.4403_35.peg or 550538.5.4404_35.peg or 550538.5.4431_36.peg.
- L-malate + NAD+ <-> H+ + NADH + Oxaloacetate in the cytosol. Malate Dehydrogenase (EC 1.1.1.299, 1.1.1.37), encoded by 550538.5.3154_38.peg or 550538.5.3443_38.peg.
- ITP(3-) + Oxaloacetate -> CO2 + IDP(3-) + Phosphoenolpyruvate in the cytosol. ITP oxaloacetate carboxy lyase adding ITP phosphoenolpyruvate forming, irreversible, encoded by SG_RS18745 or WP_001576474.1.
- Citrate + CoA + H+ <-> Acetyl-CoA + H2O + Oxaloacetate in the cytosol. Oxaloacetate synthase, reversible (EC 2.3.3.1, 2.3.3.3, 4.1.3.7), encoded by 550538.5.771.peg.
- ATP + Oxaloacetate -> ADP + CO2 + Phosphoenolpyruvate in the cytosol. phosphoenolpyruvate carboxykinase (EC 4.1.1.49), encoded by SG_RS19910.
- L-malate + NAD+ -> CO2 + NADH + Pyruvate in the cytosol. malic enzyme (NAD) (EC 1.1.1.38), encoded by SG_RS07900 or WP_000447950.1.
- Citrate -> Acetate + Oxaloacetate in the cytosol. Citrate Lyase (EC 4.1.3.6), encoded by (SG_RS00305 or SG_RS03120) or (SG_RS00310 or SG_RS03115) or (SG_RS03125 or SG_RS00300).
- FADH2 + Ubiquinone-8 <-> FAD + Ubiquinol-8 in the cytosol. succinate dehyrdogenase (EC 1.3.99.1), encoded by ((SG_RS21170 or SG_RS03620 or WP_000775561.1) and (SG_RS03625 or SG_RS21165)) or SG_RS03610 or SG_RS03615.